A KEGG organism pathway
Organism: Salmonella enterica subsp. enterica serovar Dublin (Prokaryotes > Bacteria > Enterobacteria > Salmonella) (part 4 of 10)
Projected from a reference pathway through KEGG orthologs, so not all of it need apply to this organism.

[Reaction sequence 30]
(2) Carbamoyl phosphate <=> N-Carbamoyl-L-aspartate. Carbamoyl phosphate + L-Aspartate <=> Orthophosphate + N-Carbamoyl-L-aspartate (R01397, EC 2.1.3.2). Catalysed by aspartate carbamoyltransferase catalytic subunit: pyrB (SeD_A4842); aspartate carbamoyltransferase regulatory subunit: pyrI (SeD_A4841).
(3) N-Carbamoyl-L-aspartate <=> (S)-Dihydroorotate. (S)-Dihydroorotate + H2O <=> N-Carbamoyl-L-aspartate (R01993, EC 3.5.2.3). Catalysed by dihydroorotase: pyrC (SeD_A2209), SeD_A4825.
(4) (S)-Dihydroorotate <=> Orotate. (S)-Dihydroorotate + Quinone <=> Orotate + Hydroquinone (R01868, EC 1.3.5.2). Catalysed by dihydroorotate dehydrogenase: pyrD (SeD_A1133).
(5) Orotate + 5-Phospho-alpha-D-ribose 1-diphosphate <=> Orotidine 5'-phosphate. Orotidine 5'-phosphate + Diphosphate <=> Orotate + 5-Phospho-alpha-D-ribose 1-diphosphate (R01870, EC 2.4.2.10). Catalysed by orotate phosphoribosyltransferase: pyrE (SeD_A4120).
(6) Orotidine 5'-phosphate <=> UMP. Orotidine 5'-phosphate <=> UMP + CO2 (R00965, EC 4.1.1.23). Catalysed by orotidine-5'-phosphate decarboxylase: pyrF (SeD_A1623).

[Reaction sequence 31]
(1) Acetyl-CoA + Oxaloacetate <=> Citrate. Reaction R00351 (gltA, prpC), as in step 1 of reaction sequence 5.
(2) Citrate <=> cis-Aconitate. Reaction R01325 (acnB, acnA), as in step 2 of reaction sequence 5.
(3) cis-Aconitate <=> Isocitrate. Reaction R01900 (acnB, acnA), as in step 2 of reaction sequence 5.
(4) Isocitrate <=> Glyoxylate. Isocitrate <=> Succinate + Glyoxylate (R00479, EC 4.1.3.1). Catalysed by isocitrate/methylisocitrate lyase: aceA.
(5) Acetyl-CoA + Glyoxylate <=> (S)-Malate. (S)-Malate + CoA <=> Acetyl-CoA + H2O + Glyoxylate (R00472, EC 2.3.3.9). Catalysed by malate synthase: aceB (SeD_A4592).
(6) (S)-Malate <=> Oxaloacetate. Reaction R00342 (mdh), as in step 10 of reaction sequence 5.

[Reaction sequence 32]
(1) UDP-glucose <=> UDP-glucuronate. UDP-glucose + H2O + 2 NAD+ <=> UDP-glucuronate + 2 NADH + 2 H+ (R00286, EC 1.1.1.22). Catalysed by UDPglucose 6-dehydrogenase: SeD_A2418.
(2) UDP-glucuronate <=> UDP-L-Ara4O. UDP-glucuronate + NAD+ <=> UDP-L-Ara4O + CO2 + NADH + H+ (R07658, EC 1.1.1.305). Catalysed by UDP-4-amino-4-deoxy-L-arabinose formyltransferase / UDP-glucuronic acid dehydrogenase (UDP-4-keto-hexauronic acid decarboxylating): SeD_A2643.
(3) UDP-L-Ara4O <=> UDP-L-Ara4N. UDP-L-Ara4O + L-Glutamate <=> UDP-L-Ara4N + 2-Oxoglutarate (R07659, EC 2.6.1.87). Catalysed by UDP-4-amino-4-deoxy-L-arabinose-oxoglutarate aminotransferase: SeD_A2641.
(4) UDP-L-Ara4N <=> UDP-L-Ara4FN. 10-Formyltetrahydrofolate + UDP-L-Ara4N <=> Tetrahydrofolate + UDP-L-Ara4FN (R07660, EC 2.1.2.13). Catalysed by UDP-4-amino-4-deoxy-L-arabinose formyltransferase / UDP-glucuronic acid dehydrogenase (UDP-4-keto-hexauronic acid decarboxylating): SeD_A2643.
(5) UDP-L-Ara4FN <=> Undecaprenyl phosphate alpha-L-Ara4FN. UDP-L-Ara4FN + di-trans,poly-cis-Undecaprenyl phosphate <=> Undecaprenyl phosphate alpha-L-Ara4FN + UDP (R07661, EC 2.4.2.53). Catalysed by undecaprenyl-phosphate 4-deoxy-4-formamido-L-arabinose transferase: SeD_A2642.
(6) Undecaprenyl phosphate alpha-L-Ara4FN <=> Undecaprenyl phosphate alpha-L-Ara4N. Undecaprenyl phosphate alpha-L-Ara4FN + H2O <=> Undecaprenyl phosphate alpha-L-Ara4N + Formate (R07662, EC 3.5.1.-). Catalysed by undecaprenyl phosphate-alpha-L-ara4FN deformylase: SeD_A2644.

[Reaction sequence 33]
(1) D-Glucose 1-phosphate <=> ADP-glucose. ATP + D-Glucose 1-phosphate <=> Diphosphate + ADP-glucose (R00948, EC 2.7.7.27). Catalysed by glucose-1-phosphate adenylyltransferase: glgC (SeD_A3906).
(2) ADP-glucose <=> Amylose. ADP-glucose + Amylose <=> ADP + Amylose (R02421, EC 2.4.1.21). Catalysed by starch synthase: glgA (SeD_A3905).
(3) Amylose <=> Starch (R02110, EC 2.4.1.18). Catalysed by 1,4-alpha-glucan branching enzyme: glgB (SeD_A3908).
(4) Starch <=> Maltodextrin. Starch + n H2O <=> (n+1) Maltodextrin (R11261, EC 3.2.1.68). Catalysed by isoamylase: glgX (SeD_A1785).
(5) Maltodextrin <=> 1-alpha-D-[(1->4)-alpha-D-Glucosyl](n-1)-alpha-D-glucopyranoside (R01824, EC 5.4.99.15). Catalysed by (1->4)-alpha-D-glucan 1-alpha-D-glucosylmutase: treY (SeD_A1784).
(6) 1-alpha-D-[(1->4)-alpha-D-Glucosyl](n-1)-alpha-D-glucopyranoside <=> alpha,alpha-Trehalose. 1-alpha-D-[(1->4)-alpha-D-Glucosyl](n-1)-alpha-D-glucopyranoside + H2O <=> alpha,alpha-Trehalose + Maltodextrin (R11256, EC 3.2.1.141). Catalysed by maltooligosyltrehalose trehalohydrolase: treZ (SeD_A1783).

[Reaction sequence 34]
(1) UDP <=> dUDP. Reaction R02018 (nrdA, SeD_A3113, nrdB, SeD_A3114), as in step 7 of reaction sequence 20.
(2) dUDP <=> dUTP. Reaction R02331 (ndk), as in step 8 of reaction sequence 20.
(3) dUTP <=> dUMP. dUTP + H2O <=> dUMP + Diphosphate (R02100, EC 3.6.1.23). Catalysed by dUTP diphosphatase: dut (SeD_A4118).
(4) dUMP <=> dTMP. dUMP + 5,10-Methylenetetrahydrofolate <=> Dihydrofolate + dTMP (R02101, EC 2.1.1.45). Catalysed by thymidylate synthase: thyA (SeD_A3328).
(5) dTMP <=> dTDP. ATP + dTMP <=> ADP + dTDP (R02094, EC 2.7.4.9). Catalysed by dTMP kinase: tmk (SeD_A2169).
(6) dTDP <=> dTTP. ATP + dTDP <=> ADP + dTTP (R02093, EC 2.7.4.6). Catalysed by nucleoside-diphosphate kinase: ndk.

[Reaction sequence 35]
(1) L-Glutamate <=> N-Acetyl-L-glutamate. Acetyl-CoA + L-Glutamate <=> CoA + N-Acetyl-L-glutamate (R00259, EC 2.3.1.1). Catalysed by amino-acid N-acetyltransferase: argA (SeD_A3318).
(2) N-Acetyl-L-glutamate <=> N-Acetyl-L-glutamate 5-phosphate. ATP + N-Acetyl-L-glutamate <=> ADP + N-Acetyl-L-glutamate 5-phosphate (R02649, EC 2.7.2.8). Catalysed by acetylglutamate kinase: argB (SeD_A4527).
(3) N-Acetyl-L-glutamate 5-phosphate <=> N-Acetyl-L-glutamate 5-semialdehyde. N-Acetyl-L-glutamate 5-semialdehyde + Orthophosphate + NADP+ <=> N-Acetyl-L-glutamate 5-phosphate + NADPH + H+ (R03443, EC 1.2.1.38). Catalysed by N-acetyl-gamma-glutamyl-phosphate reductase: argC (SeD_A4526).
(4) N-Acetyl-L-glutamate 5-semialdehyde <=> N-Acetylornithine. N-Acetylornithine + 2-Oxoglutarate <=> N-Acetyl-L-glutamate 5-semialdehyde + L-Glutamate (R02283, EC 2.6.1.11). Catalysed by acetylornithine/N-succinyldiaminopimelate aminotransferase: SeD_A3836.
(5) N-Acetylornithine <=> L-Ornithine. N-Acetylornithine + H2O <=> Acetate + L-Ornithine (R00669, EC 3.5.1.16). Catalysed by acetylornithine deacetylase: argE (SeD_A4525).

[Reaction sequence 36]
(1) IMP <=> Xanthosine 5'-phosphate. IMP + NAD+ + H2O <=> Xanthosine 5'-phosphate + NADH + H+ (R01130, EC 1.1.1.205). Catalysed by IMP dehydrogenase: guaB (SeD_A2876).
(2) Xanthosine 5'-phosphate <=> GMP. ATP + Xanthosine 5'-phosphate + Ammonia <=> AMP + Diphosphate + GMP (R01230, EC 6.3.5.2). Catalysed by GMP synthase (glutamine-hydrolysing): SeD_A2803, SeD_A2875. Alternatively: ATP + Xanthosine 5'-phosphate + L-Glutamine + H2O <=> AMP + Diphosphate + GMP + L-Glutamate (R01231, EC 6.3.5.2). Catalysed by GMP synthase (glutamine-hydrolysing): SeD_A2803, SeD_A2875.
(3) GMP <=> GDP. ATP + GMP <=> ADP + GDP (R00332, EC 2.7.4.8). Catalysed by guanylate kinase: gmk (SeD_A4127).
(4) GDP <=> GTP. ATP + GDP <=> ADP + GTP (R00330, EC 2.7.4.6). Catalysed by nucleoside-diphosphate kinase: ndk.

[Reaction sequence 37]
(1) UMP <=> UDP. ATP + UMP <=> ADP + UDP (R00158, EC 2.7.4.22). Catalysed by uridylate kinase: pyrH (SeD_A0240).
(2) UDP <=> UTP. ATP + UDP <=> ADP + UTP (R00156, EC 2.7.4.6). Catalysed by nucleoside-diphosphate kinase: ndk.
(3) UTP <=> CTP. ATP + UTP + Ammonia <=> ADP + Orthophosphate + CTP (R00571, EC 6.3.4.2). Catalysed by CTP synthase: pyrG (SeD_A3267). Alternatively: ATP + UTP + L-Glutamine + H2O <=> ADP + Orthophosphate + CTP + L-Glutamate (R00573, EC 6.3.4.2). Catalysed by CTP synthase: pyrG.
(4) CTP <=> CDP. ATP + CDP <=> ADP + CTP (R00570, EC 2.7.4.6). Catalysed by nucleoside-diphosphate kinase: ndk.

[Reaction sequence 38]
(1) Sedoheptulose 7-phosphate <=> D-glycero-beta-D-manno-Heptose 7-phosphate (R05645, EC 5.3.1.28). Catalysed by D-sedoheptulose 7-phosphate isomerase: gmhA (SeD_A0340).
(2) D-glycero-beta-D-manno-Heptose 7-phosphate <=> D-glycero-beta-D-manno-Heptose 1,7-bisphosphate. ATP + D-glycero-beta-D-manno-Heptose 7-phosphate <=> ADP + D-glycero-beta-D-manno-Heptose 1,7-bisphosphate (R05646, EC 2.7.1.167). Catalysed by D-beta-D-heptose 7-phosphate kinase / D-beta-D-heptose 1-phosphate adenosyltransferase: SeD_A3556.
(3) D-glycero-beta-D-manno-Heptose 1,7-bisphosphate <=> D-glycero-beta-D-manno-Heptose 1-phosphate. D-glycero-beta-D-manno-Heptose 1,7-bisphosphate + H2O <=> D-glycero-beta-D-manno-Heptose 1-phosphate + Orthophosphate (R05647, EC 3.1.3.82). Catalysed by D-glycero-D-manno-heptose 1,7-bisphosphate phosphatase: SeD_A0270.
(4) D-glycero-beta-D-manno-Heptose 1-phosphate <=> ADP-D-glycero-beta-D-manno-heptose. ATP + D-glycero-beta-D-manno-Heptose 1-phosphate <=> Diphosphate + ADP-D-glycero-beta-D-manno-heptose (R05644, EC 2.7.7.70). Catalysed by D-beta-D-heptose 7-phosphate kinase / D-beta-D-heptose 1-phosphate adenosyltransferase: SeD_A3556.
(5) ADP-D-glycero-beta-D-manno-heptose <=> ADP-L-glycero-beta-D-manno-heptose (R05176, EC 5.1.3.20). Catalysed by ADP-L-glycero-D-manno-heptose 6-epimerase: rfaD (SeD_A4096).

[Reaction sequence 39]
(1) beta-D-Glucose 6-phosphate <=> D-Glucono-1,5-lactone 6-phosphate. beta-D-Glucose 6-phosphate + NADP+ <=> D-Glucono-1,5-lactone 6-phosphate + NADPH + H+ (R02736, EC 1.1.1.363, 1.1.1.49). Catalysed by glucose-6-phosphate 1-dehydrogenase: zwf (SeD_A1362). Alternatively: beta-D-Glucose 6-phosphate + NAD+ <=> D-Glucono-1,5-lactone 6-phosphate + NADH + H+ (R10907, EC 1.1.1.363). Catalysed by glucose-6-phosphate 1-dehydrogenase: zwf.
(2) D-Glucono-1,5-lactone 6-phosphate <=> 6-Phospho-D-gluconate. D-Glucono-1,5-lactone 6-phosphate + H2O <=> 6-Phospho-D-gluconate (R02035, EC 3.1.1.31). Catalysed by 6-phosphogluconolactonase: SeD_A0880.
(3) 6-Phospho-D-gluconate <=> D-Ribulose 5-phosphate. 6-Phospho-D-gluconate + NADP+ <=> D-Ribulose 5-phosphate + CO2 + NADPH + H+ (R01528, EC 1.1.1.44). Catalysed by 6-phosphogluconate dehydrogenase: gnd (SeD_A2420). Alternatively: 6-Phospho-D-gluconate + NAD+ <=> D-Ribulose 5-phosphate + CO2 + NADH + H+ (R10221, EC 1.1.1.343). Catalysed by 6-phosphogluconate dehydrogenase: gnd.

[Reaction sequence 40]
(1) L-Aspartate <=> Iminoaspartate. L-Aspartate + Oxygen <=> Iminoaspartate + Hydrogen peroxide (R00481, EC 1.4.3.16). Catalysed by L-aspartate oxidase: nadB (SeD_A2968).
(2) Iminoaspartate <=> Quinolinate. Quinolinate + 2 H2O + Orthophosphate <=> Iminoaspartate + Glycerone phosphate (R04292, EC 2.5.1.72). Catalysed by quinolinate synthase: nadA (SeD_A0851).
(3) Quinolinate <=> Nicotinate D-ribonucleotide. Nicotinate D-ribonucleotide + Diphosphate + CO2 <=> Quinolinate + 5-Phospho-alpha-D-ribose 1-diphosphate (R03348, EC 2.4.2.19). Catalysed by nicotinate-nucleotide pyrophosphorylase (carboxylating): nadC (SeD_A0157).
(4) Nicotinate D-ribonucleotide <=> Deamino-NAD+. ATP + Nicotinate D-ribonucleotide <=> Diphosphate + Deamino-NAD+ (R03005, EC 2.7.7.1, 2.7.7.18). Catalysed by nicotinate-nucleotide adenylyltransferase: nadD (SeD_A0748); HTH-type transcriptional regulator, transcriptional repressor of NAD biosynthesis genes: SeD_A4992.
(5) Deamino-NAD+ <=> NAD+. ATP + Deamino-NAD+ + Ammonia <=> AMP + Diphosphate + NAD+ (R00189, EC 6.3.1.5). Catalysed by NAD+ synthase: nadE (SeD_A2034).

[Reaction sequence 41]
(1) L-Valine <=> 3-Methyl-2-oxobutanoic acid. Reaction R01214 (ilvE), as in step 5 of reaction sequence 6.
(2) 3-Methyl-2-oxobutanoic acid <=> 2-Dehydropantoate. 5,10-Methylenetetrahydrofolate + 3-Methyl-2-oxobutanoic acid + H2O <=> Tetrahydrofolate + 2-Dehydropantoate (R01226, EC 2.1.2.11). Catalysed by 3-methyl-2-oxobutanoate hydroxymethyltransferase: panB (SeD_A0198).
(3) 2-Dehydropantoate <=> (R)-Pantoate. (R)-Pantoate + NADP+ <=> 2-Dehydropantoate + NADPH + H+ (R02472, EC 1.1.1.169). Catalysed by 2-dehydropantoate 2-reductase: panE (SeD_A0475), panE (SeD_A2951).
(4) New starting compound: L-Aspartate <=> beta-Alanine. L-Aspartate <=> beta-Alanine + CO2 (R00489, EC 4.1.1.11). Catalysed by aspartate 1-decarboxylase: panD (SeD_A0196).
(5) (R)-Pantoate + beta-Alanine <=> Pantothenate. ATP + (R)-Pantoate + beta-Alanine <=> AMP + Diphosphate + Pantothenate (R02473, EC 6.3.2.1). Catalysed by pantoate--beta-alanine ligase: panC (SeD_A0197).

[Reaction sequence 42]
(1) Pimeloyl-[acyl-carrier protein] <=> 8-Amino-7-oxononanoate. Pimeloyl-[acyl-carrier protein] + L-Alanine <=> 8-Amino-7-oxononanoate + Acyl-carrier protein + CO2 (R10124, EC 2.3.1.47). Catalysed by 8-amino-7-oxononanoate synthase: bioF (SeD_A0890).
(2) New starting compound: Pimeloyl-CoA <=> 8-Amino-7-oxononanoate. Pimeloyl-CoA + L-Alanine <=> 8-Amino-7-oxononanoate + CoA + CO2 (R03210, EC 2.3.1.47). Catalysed by 8-amino-7-oxononanoate synthase: bioF.
(3) 8-Amino-7-oxononanoate <=> 7,8-Diaminononanoate. S-Adenosyl-L-methionine + 8-Amino-7-oxononanoate <=> S-Adenosyl-4-methylthio-2-oxobutanoate + 7,8-Diaminononanoate (R03231, EC 2.6.1.62). Catalysed by adenosylmethionine---8-amino-7-oxononanoate aminotransferase: bioA (SeD_A0888).
(4) 7,8-Diaminononanoate <=> Dethiobiotin. ATP + 7,8-Diaminononanoate + CO2 <=> ADP + Orthophosphate + Dethiobiotin (R03182, EC 6.3.3.3). Catalysed by dethiobiotin synthetase: bioD (SeD_A0892), bioD2 (SeD_A1850).
(5) Dethiobiotin <=> Biotin. Dethiobiotin + Sulfur donor + 2 S-Adenosyl-L-methionine + 2 e- + 2 H+ <=> Biotin + 2 L-Methionine + 2 5'-Deoxyadenosine (R01078, EC 2.8.1.6). Catalysed by biotin synthase: bioB (SeD_A0889).

[Reaction sequence 43]
(1) 3,4-Dihydroxyphenylacetate <=> 2-Hydroxy-5-carboxymethylmuconate semialdehyde. 3,4-Dihydroxyphenylacetate + Oxygen <=> 2-Hydroxy-5-carboxymethylmuconate semialdehyde (R03303, EC 1.13.11.15). Catalysed by 3,4-dihydroxyphenylacetate 2,3-dioxygenase: hpaD (SeD_A1178).
(2) 2-Hydroxy-5-carboxymethylmuconate semialdehyde <=> 5-Carboxymethyl-2-hydroxymuconate. 2-Hydroxy-5-carboxymethylmuconate semialdehyde + NAD+ + H2O <=> 5-Carboxymethyl-2-hydroxymuconate + NADH + H+ (R04418, EC 1.2.1.60). Catalysed by 5-carboxymethyl-2-hydroxymuconic-semialdehyde dehydrogenase: hpaE (SeD_A1177).
(3) 5-Carboxymethyl-2-hydroxymuconate <=> 5-Carboxy-2-oxohept-3-enedioate (R04379, EC 5.3.3.10). Catalysed by 5-carboxymethyl-2-hydroxymuconate isomerase: hpcD (SeD_A1179).
(4) 5-Carboxy-2-oxohept-3-enedioate <=> 2-Hydroxyhepta-2,4-dienedioate. 5-Carboxy-2-oxohept-3-enedioate <=> 2-Hydroxyhepta-2,4-dienedioate + CO2 (R04380, EC 4.1.1.68). Catalysed by 5-oxopent-3-ene-1,2,5-tricarboxylate decarboxylase / 2-hydroxyhepta-2,4-diene-1,7-dioate isomerase: SeD_A1176.
(5) 2-Hydroxyhepta-2,4-dienedioate <=> 2-Oxohept-3-enedioate. 2-Oxohept-3-enedioate <=> 2-Hydroxyhepta-2,4-dienedioate (R04134, EC 5.3.3.-). Catalysed by 5-oxopent-3-ene-1,2,5-tricarboxylate decarboxylase / 2-hydroxyhepta-2,4-diene-1,7-dioate isomerase: SeD_A1176.

[Reaction sequence 44]
(1) Ascorbate <=> L-Ascorbate 6-phosphate. Protein N(pi)-phospho-L-histidine + Ascorbate <=> Protein histidine + L-Ascorbate 6-phosphate (R07671, EC 2.7.1.194). Catalysed by ascorbate PTS system EIIA or EIIAB component: SeD_A2694, ulaC (SeD_A4782); ascorbate PTS system EIIB component: SeD_A0989, SeD_A2692; ascorbate PTS system EIIC component: SeD_A0988, ulaA (SeD_A4780).
(2) L-Ascorbate 6-phosphate <=> 3-Dehydro-L-gulonate 6-phosphate. L-Ascorbate 6-phosphate + H2O <=> 3-Dehydro-L-gulonate 6-phosphate (R07677, EC 3.1.1.-). Catalysed by L-ascorbate 6-phosphate lactonase: SeD_A4779.
(3) 3-Dehydro-L-gulonate 6-phosphate <=> L-Xylulose 5-phosphate. 3-Dehydro-L-gulonate 6-phosphate + H+ <=> L-Xylulose 5-phosphate + CO2 (R07125, EC 4.1.1.85). Catalysed by 3-dehydro-L-gulonate-6-phosphate decarboxylase: sgbH (SeD_A4060), SeD_A4783.
(4) L-Xylulose 5-phosphate <=> L-Ribulose 5-phosphate. L-Ribulose 5-phosphate <=> L-Xylulose 5-phosphate (R03244, EC 5.1.3.22). Catalysed by L-ribulose-5-phosphate 3-epimerase: SeD_A4061, ulaE (SeD_A4784).
(5) L-Ribulose 5-phosphate <=> D-Xylulose 5-phosphate (R05850, EC 5.1.3.4). Catalysed by L-ribulose-5-phosphate 4-epimerase: araD (SeD_A0105), sgbE (SeD_A4062), ulaF (SeD_A4785).

[Reaction sequence 45]
(1) D-Galactonate <=> 2-Dehydro-3-deoxy-D-galactonate. D-Galactonate <=> 2-Dehydro-3-deoxy-D-galactonate + H2O (R03033, EC 4.2.1.6). Catalysed by galactonate dehydratase: SeD_A4219.
(2) 2-Dehydro-3-deoxy-D-galactonate <=> 2-Dehydro-3-deoxy-6-phospho-D-galactonate. ATP + 2-Dehydro-3-deoxy-D-galactonate <=> ADP + 2-Dehydro-3-deoxy-6-phospho-D-galactonate (R03387, EC 2.7.1.58). Catalysed by 2-dehydro-3-deoxygalactonokinase: SeD_A4221.
(3) 2-Dehydro-3-deoxy-6-phospho-D-galactonate <=> D-Glyceraldehyde 3-phosphate. 2-Dehydro-3-deoxy-6-phospho-D-galactonate <=> Pyruvate + D-Glyceraldehyde 3-phosphate (R01064, EC 4.1.2.21). Catalysed by 2-dehydro-3-deoxyphosphogalactonate aldolase: SeD_A4220.
(4) D-Glyceraldehyde 3-phosphate <=> 3-Phospho-D-glyceroyl phosphate. Reaction R01061 (gapA), as in step 6 of reaction sequence 10.
(5) 3-Phospho-D-glyceroyl phosphate <=> 3-Phospho-D-glycerate. Reaction R01512 (pgk), as in step 7 of reaction sequence 10.

[Reaction sequence 46]
(1) Nitrate <=> Nitrite. Nitrite + Acceptor + H2O <=> Nitrate + Reduced acceptor (R00798, EC 1.7.99.-). Catalysed by nitrate reductase / nitrite oxidoreductase, alpha subunit: narG (SeD_A1559), SeD_A1765; nitrate reductase / nitrite oxidoreductase, beta subunit: narH (SeD_A1560), narY (SeD_A1764); nitrate reductase gamma subunit: narI (SeD_A1562), narV (SeD_A1762); nitrate reductase (cytochrome): napA (SeD_A2602); nitrate reductase (cytochrome), electron transfer subunit: napB (SeD_A2599). Alternatively: Nitrate + Hydroquinone <=> Nitrite + Quinone + H2O (R09497, EC 1.7.5.1). Catalysed by nitrate reductase / nitrite oxidoreductase, alpha subunit: narG, SeD_A1765; nitrate reductase / nitrite oxidoreductase, beta subunit: narH, narY; nitrate reductase gamma subunit: narI, narV. Alternatively: 2 Ferrocytochrome + Nitrate <=> 2 Ferricytochrome + Nitrite + H2O (R03071, EC 1.9.6.1). Catalysed by nitrate reductase (cytochrome): napA.
(2) Nitrite <=> Ammonia. Ammonia + 3 NAD+ + 2 H2O <=> Nitrite + 3 NADH + 3 H+ (R00787, EC 1.7.1.15). Catalysed by nitrite reductase (NADH) large subunit: nirB (SeD_A3842); nitrite reductase (NADH) small subunit: nirD (SeD_A3844). Alternatively: Ammonia + 2 H2O + 6 Ferricytochrome c <=> Nitrite + 6 Ferrocytochrome c + 6 H+ (R05712, EC 1.7.2.2). Catalysed by nitrite reductase (cytochrome c-552): nrfA (SeD_A4671).

[Reaction sequence 47]
(1) L-Arginine <=> N2-Succinyl-L-arginine. Succinyl-CoA + L-Arginine <=> CoA + N2-Succinyl-L-arginine (R00832, EC 2.3.1.109). Catalysed by arginine N-succinyltransferase: astA (SeD_A2042).
(2) N2-Succinyl-L-arginine <=> N2-Succinyl-L-ornithine. N2-Succinyl-L-arginine + 2 H2O <=> N2-Succinyl-L-ornithine + CO2 + 2 Ammonia (R04189, EC 3.5.3.23). Catalysed by succinylarginine dihydrolase: astB (SeD_A2040).
(3) N2-Succinyl-L-ornithine <=> N-Succinyl-L-glutamate 5-semialdehyde. N2-Succinyl-L-ornithine + 2-Oxoglutarate <=> N-Succinyl-L-glutamate 5-semialdehyde + L-Glutamate (R04217, EC 2.6.1.81). Catalysed by succinylornithine aminotransferase: SeD_A2043.
(4) N-Succinyl-L-glutamate 5-semialdehyde <=> N-Succinyl-L-glutamate. N-Succinyl-L-glutamate 5-semialdehyde + NAD+ + H2O <=> N-Succinyl-L-glutamate + NADH + H+ (R05049, EC 1.2.1.71). Catalysed by succinylglutamic semialdehyde dehydrogenase: astD (SeD_A2041).
(5) N-Succinyl-L-glutamate <=> L-Glutamate. N-Succinyl-L-glutamate + H2O <=> L-Glutamate + Succinate (R00411, EC 3.5.1.96). Catalysed by succinylglutamate desuccinylase: astE (SeD_A2039).

[Reaction sequence 48]
(1) GTP <=> (8S)-3',8-Cyclo-7,8-dihydroguanosine 5'-triphosphate. GTP + S-Adenosyl-L-methionine + Reduced acceptor <=> (8S)-3',8-Cyclo-7,8-dihydroguanosine 5'-triphosphate + 5'-Deoxyadenosine + L-Methionine + Acceptor (R09394, EC 4.1.99.22). Catalysed by GTP 3',8-cyclase: moaA (SeD_A0896).
(2) (8S)-3',8-Cyclo-7,8-dihydroguanosine 5'-triphosphate <=> Precursor Z. (8S)-3',8-Cyclo-7,8-dihydroguanosine 5'-triphosphate + H2O <=> Precursor Z + Diphosphate (R11372, EC 4.6.1.17). Catalysed by cyclic pyranopterin monophosphate synthase: moaC (SeD_A0898).
(3) Precursor Z <=> Molybdopterin. Precursor Z + 2 Thiocarboxy-[sulfur-carrier protein] <=> Molybdopterin + 2 Sulfur-carrier protein (R09395, EC 2.8.1.12). Catalysed by molybdopterin synthase catalytic subunit: moaE (SeD_A0900).
(4) Molybdopterin <=> Adenylated molybdopterin. ATP + Molybdopterin <=> Diphosphate + Adenylated molybdopterin (R09726, EC 2.7.7.75). Catalysed by molybdopterin adenylyltransferase: moaB (SeD_A0897); molybdopterin adenylyltransferase: mog (SeD_A0008).
(5) Adenylated molybdopterin <=> Molybdoenzyme molybdenum cofactor. Adenylated molybdopterin + Molybdate <=> Molybdoenzyme molybdenum cofactor + AMP + H2O (R09735, EC 2.10.1.1). Catalysed by molybdopterin molybdotransferase: SeD_A0947.

[Reaction sequence 49]
(1) IMP <=> N6-(1,2-Dicarboxyethyl)-AMP. GTP + IMP + L-Aspartate <=> GDP + Orthophosphate + N6-(1,2-Dicarboxyethyl)-AMP (R01135, EC 6.3.4.4). Catalysed by adenylosuccinate synthase: purA (SeD_A4763).
(2) N6-(1,2-Dicarboxyethyl)-AMP <=> AMP. N6-(1,2-Dicarboxyethyl)-AMP <=> Fumarate + AMP (R01083, EC 4.3.2.2). Catalysed by adenylosuccinate lyase: purB.
(3) AMP <=> ADP. ATP + AMP <=> 2 ADP (R00127, EC 2.7.4.3). Catalysed by adenylate kinase: adk (SeD_A0534).
(4) ADP <=> ATP. ATP + NDP <=> ADP + Nucleoside triphosphate (R00331, EC 2.7.4.6). Catalysed by nucleoside-diphosphate kinase: ndk.

[Reaction sequence 50]
(1) L-Arginine <=> Agmatine. L-Arginine <=> Agmatine + CO2 (R00566, EC 4.1.1.19). Catalysed by arginine decarboxylase: adiA (SeD_A4691); arginine decarboxylase: speA (SeD_A3430).
(2) Agmatine <=> Putrescine. Agmatine + H2O <=> Putrescine + Urea (R01157, EC 3.5.3.11). Catalysed by agmatinase: speB (SeD_A3420).
(3) New starting compound: S-Adenosyl-L-methionine <=> S-Adenosylmethioninamine. S-Adenosyl-L-methionine + H+ <=> S-Adenosylmethioninamine + CO2 (R00178, EC 4.1.1.50). Catalysed by S-adenosylmethionine decarboxylase: SeD_A0180.
(4) S-Adenosylmethioninamine + Putrescine <=> Spermidine. S-Adenosylmethioninamine + Putrescine <=> 5'-Methylthioadenosine + Spermidine (R01920, EC 2.5.1.16). Catalysed by spermidine synthase: speE (SeD_A0181).

[Reaction sequence 51]
(1) D-Ribulose 5-phosphate <=> D-Arabinose 5-phosphate. D-Arabinose 5-phosphate <=> D-Ribulose 5-phosphate (R01530, EC 5.3.1.13). Catalysed by arabinose-5-phosphate isomerase: kdsD (SeD_A3674).
(2) D-Arabinose 5-phosphate <=> 3-Deoxy-D-manno-octulosonate 8-phosphate. 3-Deoxy-D-manno-octulosonate 8-phosphate + Orthophosphate <=> Phosphoenolpyruvate + D-Arabinose 5-phosphate + H2O (R03254, EC 2.5.1.55). Catalysed by 2-dehydro-3-deoxyphosphooctonate aldolase (KDO 8-P synthase): kdsA (SeD_A1551).
(3) 3-Deoxy-D-manno-octulosonate 8-phosphate <=> 3-Deoxy-D-manno-octulosonate. 3-Deoxy-D-manno-octulosonate 8-phosphate + H2O <=> 3-Deoxy-D-manno-octulosonate + Orthophosphate (R03350, EC 3.1.3.45). Catalysed by 3-deoxy-D-manno-octulosonate 8-phosphate phosphatase (KDO 8-P phosphatase): kdsC (SeD_A3675).
(4) 3-Deoxy-D-manno-octulosonate <=> CMP-3-deoxy-D-manno-octulosonate. CTP + 3-Deoxy-D-manno-octulosonate <=> Diphosphate + CMP-3-deoxy-D-manno-octulosonate (R03351, EC 2.7.7.38). Catalysed by 3-deoxy-manno-octulosonate cytidylyltransferase (CMP-KDO synthetase): kdsB (SeD_A1053).

[Reaction sequence 52 (genes listed for only part of it)]
(1) L-Histidine <=> Urocanate. L-Histidine <=> Urocanate + Ammonia (R01168, EC 4.3.1.3). Catalysed by histidine ammonia-lyase: hutH (SeD_A0886).
(2) Urocanate <=> 4-Imidazolone-5-propanoate. 4-Imidazolone-5-propanoate <=> Urocanate + H2O (R02914, EC 4.2.1.49). Catalysed by urocanate hydratase: hutU (SeD_A0885).
(3) 4-Imidazolone-5-propanoate <=> N-Formimino-L-glutamate. 4-Imidazolone-5-propanoate + H2O <=> N-Formimino-L-glutamate (R02288, EC 3.5.2.7). Catalysed by imidazolonepropionase: hutI (SeD_A0882).
(4) N-Formimino-L-glutamate <=> N-Formyl-L-glutamate. Reaction R02286. No gene is listed for this step.
(5) N-Formyl-L-glutamate <=> L-Glutamate. Reaction R00525. No gene is listed for this step.
* Alternative to steps 4-5: N-Formimino-L-glutamate <=> L-Glutamate. N-Formimino-L-glutamate + H2O <=> L-Glutamate + Formamide (R02285, EC 3.5.3.8). Catalysed by formiminoglutamase: hutG (SeD_A0883).

[Reaction sequence 53]
(1) beta-D-Glucose 6-phosphate <=> D-Glucono-1,5-lactone 6-phosphate. Reaction R02736 (zwf), as in step 1 of reaction sequence 39.
(2) D-Glucono-1,5-lactone 6-phosphate <=> 6-Phospho-D-gluconate. Reaction R02035 (SeD_A0880), as in step 2 of reaction sequence 39.
(3) 6-Phospho-D-gluconate <=> 2-Dehydro-3-deoxy-6-phospho-D-gluconate. 6-Phospho-D-gluconate <=> 2-Dehydro-3-deoxy-6-phospho-D-gluconate + H2O (R02036, EC 4.2.1.12). Catalysed by phosphogluconate dehydratase: edd (SeD_A1363).
(4) 2-Dehydro-3-deoxy-6-phospho-D-gluconate <=> D-Glyceraldehyde 3-phosphate + Pyruvate (R05605, EC 4.1.2.14). Catalysed by 2-dehydro-3-deoxyphosphogluconate aldolase / (4S)-4-hydroxy-2-oxoglutarate aldolase: eda (SeD_A1365); 2-dehydro-3-deoxy-phosphogluconate aldolase: SeD_A4160.

[Reaction sequence 54]
(1) Sulfate <=> Adenylyl sulfate. ATP + Sulfate <=> Diphosphate + Adenylyl sulfate (R00529, EC 2.7.7.4). Catalysed by sulfate adenylyltransferase subunit 1: SeD_A3244; sulfate adenylyltransferase subunit 2: cysD (SeD_A3245).
(2) Adenylyl sulfate <=> 3'-Phosphoadenylyl sulfate. ATP + Adenylyl sulfate <=> ADP + 3'-Phosphoadenylyl sulfate (R00509, EC 2.7.1.25). Catalysed by adenylylsulfate kinase: cysC (SeD_A3243).
(3) 3'-Phosphoadenylyl sulfate <=> Sulfite. Thioredoxin + 3'-Phosphoadenylyl sulfate <=> Thioredoxin disulfide + Sulfite + Adenosine 3',5'-bisphosphate (R02021, EC 1.8.4.8). Catalysed by phosphoadenosine phosphosulfate reductase: cysH (SeD_A3258).
(4) Sulfite <=> Hydrogen sulfide. Hydrogen sulfide + 3 NADP+ + 3 H2O <=> Sulfite + 3 NADPH + 3 H+ (R00858, EC 1.8.1.2). Catalysed by sulfite reductase (NADPH) flavoprotein alpha-component: SeD_A3260; sulfite reductase (NADPH) hemoprotein beta-component: cysI (SeD_A3259); anaerobic sulfite reductase subunit C: asrC (SeD_A2925); anaerobic sulfite reductase subunit A: asrA (SeD_A2923); anaerobic sulfite reductase subunit B: asrB (SeD_A2924).

[Reaction sequence 55]
(1) Glycine + Lipoylprotein <=> [Protein]-S8-aminomethyldihydrolipoyllysine + CO2 (R03425, EC 1.4.4.2). Catalysed by glycine cleavage system P protein (glycine dehydrogenase): gcvP (SeD_A3390).
(2) [Protein]-S8-aminomethyldihydrolipoyllysine + Tetrahydrofolate <=> Dihydrolipoylprotein + 5,10-Methylenetetrahydrofolate + Ammonia (R04125, EC 2.1.2.10). Catalysed by glycine cleavage system T protein (aminomethyltransferase): gcvT (SeD_A3392).
(3) Dihydrolipoylprotein <=> Lipoylprotein. Dihydrolipoylprotein + NAD+ <=> Lipoylprotein + NADH + H+ (R03815, EC 1.8.1.4). Catalysed by dihydrolipoyl dehydrogenase: lpdA.
(4) From the substrate of step 2: Glycine + Tetrahydrofolate <=> Ammonia + 5,10-Methylenetetrahydrofolate. Glycine + Tetrahydrofolate + NAD+ <=> 5,10-Methylenetetrahydrofolate + Ammonia + CO2 + NADH + H+ (R01221, EC 1.4.1.27). Catalysed by glycine cleavage system P protein (glycine dehydrogenase): gcvP; dihydrolipoyl dehydrogenase: lpdA; glycine cleavage system T protein (aminomethyltransferase): gcvT; glycine cleavage system H protein: gcvH (SeD_A3391).

[Reaction sequence 56]
(1) D-Galactose <=> alpha-D-Galactose (R10619, EC 5.1.3.3). Catalysed by aldose 1-epimerase: galM (SeD_A0868).

The pathway described above: Metabolic pathways - Salmonella enterica subsp. enterica serovar Dublin
KEGG pathway sed01100
